A KEGG organism pathway
Organism: Ursus americanus (American black bear) (Eukaryotes > Animals > Mammals > Carnivora) (part 6 of 15)
The steps and any description are KEGG's general ones. This genome's genes are matched to them by orthology.

Reaction sequence 77:
3) 1-Acylglycerol <=> Glycerol. 1-Acylglycerol + H2O <=> Glycerol + Fatty acid (R01351, EC 3.1.1.23). Catalysed by acylglycerol lipase: MGLL (123801975); abhydrolase domain-containing protein 16A: ABHD16A (123791000).

Reaction sequence 78:
1) Propanoyl-CoA <=> (S)-Methylmalonyl-CoA. ATP + Propanoyl-CoA + HCO3- <=> ADP + Orthophosphate + (S)-Methylmalonyl-CoA (R01859, EC 6.4.1.3). Catalysed by propionyl-CoA carboxylase alpha subunit: PCCA (123801139); propionyl-CoA carboxylase beta subunit: PCCB (123788406).
2) (S)-Methylmalonyl-CoA <=> (R)-Methylmalonyl-CoA. (R)-Methylmalonyl-CoA <=> (S)-Methylmalonyl-CoA (R02765, EC 5.1.99.1). Catalysed by methylmalonyl-CoA/ethylmalonyl-CoA epimerase: MCEE (123790768).
3) (R)-Methylmalonyl-CoA <=> Succinyl-CoA (R00833, EC 5.4.99.2). Catalysed by methylmalonyl-CoA mutase: MMUT (123795300).

Reaction sequence 79:
1) Choline <=> Betaine aldehyde. Choline + Acceptor <=> Betaine aldehyde + Reduced acceptor (R01025, EC 1.1.99.1). Catalysed by choline dehydrogenase: CHDH (123798765).
2) Betaine aldehyde <=> Betaine. Betaine aldehyde + NAD+ + H2O <=> Betaine + NADH + 2 H+ (R02565, EC 1.2.1.8). Catalysed by aldehyde dehydrogenase family 7 member A1: ALDH7A1. Alternatively: Betaine aldehyde + NADP+ + H2O <=> Betaine + NADPH + 2 H+ (R02566, EC 1.2.1.8). Catalysed by aldehyde dehydrogenase family 7 member A1: ALDH7A1.

Reaction sequence 80:
1) Lactosylceramide <=> GM3. CMP-N-acetylneuraminate + Lactosylceramide <=> CMP + GM3 (R05937, EC 2.4.3.9). Catalysed by lactosylceramide alpha-2,3-sialyltransferase (sialyltransferase 9): ST3GAL5 (123799693).
2) GM3 <=> GD3. CMP-N-acetylneuraminate + GM3 <=> CMP + GD3 (R05940, EC 2.4.3.8). Catalysed by alpha-N-acetylneuraminate alpha-2,8-sialyltransferase (sialyltransferase 8A): ST8SIA1 (123801659).
3) GD3 <=> GT3. CMP-N-acetylneuraminate + GD3 <=> CMP + GT3 (R05947, EC 2.4.3.8). Catalysed by alpha-N-acetyl-neuraminate alpha-2,8-sialyltransferase (sialyltransferase 8E): ST8SIA5 (123787359); alpha-N-acetylneuraminate alpha-2,8-sialyltransferase (sialyltransferase 8A): ST8SIA1.

Reaction sequence 81:
1) Choline <=> Choline phosphate. ATP + Choline <=> ADP + Choline phosphate (R01021, EC 2.7.1.32). Catalysed by choline/ethanolamine kinase: CHKA (123778527), CHKB (123803783).
2) Choline phosphate <=> CDP-choline. CTP + Choline phosphate <=> Diphosphate + CDP-choline (R01890, EC 2.7.7.15). Catalysed by choline-phosphate cytidylyltransferase: PCYT1B (123785384), PCYT1A (123802109).
3) CDP-choline <=> Phosphatidylcholine. CDP-choline + 1,2-Diacyl-sn-glycerol <=> CMP + Phosphatidylcholine (R01321, EC 2.7.8.2). Catalysed by diacylglycerol cholinephosphotransferase: CHPT1 (123780652); choline/ethanolamine phosphotransferase: CEPT1 (123795079).

Reaction sequence 82:
1) Phosphatidylethanolamine <=> Phosphatidyl-N-methylethanolamine. S-Adenosyl-L-methionine + Phosphatidylethanolamine <=> S-Adenosyl-L-homocysteine + Phosphatidyl-N-methylethanolamine (R02056, EC 2.1.1.17). Catalysed by phosphatidylethanolamine/phosphatidyl-N-methylethanolamine N-methyltransferase: PEMT (123779726).
2) Phosphatidyl-N-methylethanolamine <=> Phosphatidyl-N-dimethylethanolamine. S-Adenosyl-L-methionine + Phosphatidyl-N-methylethanolamine <=> S-Adenosyl-L-homocysteine + Phosphatidyl-N-dimethylethanolamine (R03424, EC 2.1.1.71). Catalysed by phosphatidylethanolamine/phosphatidyl-N-methylethanolamine N-methyltransferase: PEMT.
3) Phosphatidyl-N-dimethylethanolamine <=> Phosphatidylcholine. S-Adenosyl-L-methionine + Phosphatidyl-N-dimethylethanolamine <=> S-Adenosyl-L-homocysteine + Phosphatidylcholine (R01320, EC 2.1.1.71). Catalysed by phosphatidylethanolamine/phosphatidyl-N-methylethanolamine N-methyltransferase: PEMT.

Reaction sequence 83:
1) Ethanolamine <=> Ethanolamine phosphate. ATP + Ethanolamine <=> ADP + Ethanolamine phosphate (R01468, EC 2.7.1.82). Catalysed by ethanolamine kinase: ETNK2 (123785706), ETNK1 (123801624); choline/ethanolamine kinase: CHKA, CHKB.
2) Ethanolamine phosphate <=> CDP-ethanolamine. CTP + Ethanolamine phosphate <=> Diphosphate + CDP-ethanolamine (R02038, EC 2.7.7.14). Catalysed by ethanolamine-phosphate cytidylyltransferase: PCYT2 (123777892).
3) CDP-ethanolamine <=> Phosphatidylethanolamine. CDP-ethanolamine + 1,2-Diacyl-sn-glycerol <=> CMP + Phosphatidylethanolamine (R02057, EC 2.7.8.1). Catalysed by ethanolaminephosphotransferase: SELENOI (123799936); choline/ethanolamine phosphotransferase: CEPT1.

Reaction sequence 84 (genes listed for only part of it):
1) D-Glucose 1-phosphate <=> UDP-glucose. Reaction R00289 (UGP2), as in step 1 of reaction sequence 27.
2) UDP-glucose <=> Amylose. UDP-glucose + Amylose <=> UDP + Amylose (R00292, EC 2.4.1.11). Catalysed by glycogen synthase: GYS1 (123776226), GYS2 (123801660); glycogenin: GYG1 (123802372), GYG2 (123802737).
3) From the substrate of step 1: D-Glucose 1-phosphate <=> ADP-glucose. Reaction R00948. No gene is listed for this step.
4) ADP-glucose <=> Amylose. Reaction R02421. No gene is listed for this step.
5) Amylose <=> Starch (R02110, EC 2.4.1.18). Catalysed by 1,4-alpha-glucan branching enzyme: GBE1 (123784149).

Reaction sequence 85:
1) Octanoyl-[acp] <=> [Glycine cleavage system H]-N6-octanoyl-L-lysine. Octanoyl-[acp] + Glycine cleavage system H <=> [Glycine cleavage system H]-N6-octanoyl-L-lysine + Acyl-carrier protein (R12428, EC 2.3.1.181). Catalysed by lipoyl(octanoyl) transferase 2: LIPT2 (123804188).
2) [Glycine cleavage system H]-N6-octanoyl-L-lysine <=> Dihydrolipoylprotein. [Glycine cleavage system H]-N6-octanoyl-L-lysine + [Fe-S] cluster scaffold protein carrying a [4Fe-4S]2+ cluster + 2 S-Adenosyl-L-methionine + 2 Reduced [2Fe-2S] ferredoxin + 8 H+ <=> Dihydrolipoylprotein + [Fe-S] cluster scaffold protein + 2 Hydrogen sulfide + 4 Fe2+ + 2 L-Methionine + 2 5'-Deoxyadenosine + 2 Oxidized [2Fe-2S] ferredoxin (R12424, EC 2.8.1.8). Catalysed by lipoyl synthase: LIAS (123804277).
3) Dihydrolipoylprotein <=> Enzyme N6-(dihydrolipoyl)lysine. Dihydrolipoylprotein + Lipoyl-carrier protein E2 <=> Glycine cleavage system H + Enzyme N6-(dihydrolipoyl)lysine (R12432, EC 2.3.1.204). Catalysed by lipoyltransferase 1: LIPT1 (123776034).

Reaction sequence 86:
1) Betaine <=> N,N-Dimethylglycine. Betaine + L-Homocysteine <=> N,N-Dimethylglycine + L-Methionine (R02821, EC 2.1.1.5). Catalysed by betaine-homocysteine S-methyltransferase: BHMT (123791536).
2) N,N-Dimethylglycine <=> Sarcosine. N,N-Dimethylglycine + Tetrahydrofolate + Electron-transferring flavoprotein <=> Sarcosine + 5,10-Methylenetetrahydrofolate + Reduced electron-transferring flavoprotein (R01565, EC 1.5.8.4). Catalysed by dimethylglycine dehydrogenase: DMGDH (123791537).
3) Sarcosine <=> Glycine. Sarcosine + Tetrahydrofolate + Electron-transferring flavoprotein <=> Glycine + 5,10-Methylenetetrahydrofolate + Reduced electron-transferring flavoprotein (R00611, EC 1.5.8.3). Catalysed by sarcosine dehydrogenase: SARDH (123775645).

Reaction sequence 87:
1) D-Mannose <=> D-Mannose 6-phosphate. ATP + D-Mannose <=> ADP + D-Mannose 6-phosphate (R01326, EC 2.7.1.1). Catalysed by hexokinase: HK1, HKDC1, HK2, HK3.
2) D-Mannose 6-phosphate <=> D-Mannose 1-phosphate (R01818, EC 5.4.2.8). Catalysed by phosphomannomutase: PMM1 (123780674), PMM2 (123783713).
3) D-Mannose 1-phosphate <=> GDP-mannose. GTP + D-Mannose 1-phosphate <=> Diphosphate + GDP-mannose (R00885, EC 2.7.7.13). Catalysed by mannose-1-phosphate guanylyltransferase: GMPPA (123779451), GMPPB (123798672).

Reaction sequence 88 (genes listed for only part of it):
1) Putrescine <=> N-Acetylputrescine. Reaction R01156. No gene is listed for this step.
2) N-Acetylputrescine <=> N4-Acetylaminobutanal. N-Acetylputrescine + H2O + Oxygen <=> N4-Acetylaminobutanal + Ammonia + Hydrogen peroxide (R04025, EC 1.4.3.4). Catalysed by monoamine oxidase: MAOB (123786636), 123786638.
3) N4-Acetylaminobutanal <=> 4-Acetamidobutanoate. N4-Acetylaminobutanal + NAD+ + H2O <=> 4-Acetamidobutanoate + NADH + H+ (R05050, EC 1.2.1.3). Catalysed by aldehyde dehydrogenase (NAD+): ALDH16A1 (123776301), ALDH2 (123778961), ALDH3A2 (123779704), ALDH1B1 (123781178); aldehyde dehydrogenase family 9 member A1: ALDH9A1 (123800139); aldehyde dehydrogenase family 7 member A1: ALDH7A1.
4) 4-Acetamidobutanoate <=> 4-Aminobutanoate. Reaction R01987. No gene is listed for this step.

Reaction sequence 89:
1) N-Acylsphingosine <=> Glucosylceramide. UDP-glucose + N-Acylsphingosine <=> UDP + Glucosylceramide (R01497, EC 2.4.1.80). Catalysed by ceramide glucosyltransferase: UGCG (123803407).
2) Glucosylceramide <=> Lactosylceramide. Glucosylceramide + UDP-alpha-D-galactose <=> Lactosylceramide + UDP (R03354, EC 2.4.1.274). Catalysed by beta-1,4-galactosyltransferase 6: B4GALT6 (123782004); beta-1,4-galactosyltransferase 5: B4GALT5 (123775920).

Reaction sequence 90:
1) L-Glutamate <=> gamma-L-Glutamyl-L-cysteine. ATP + L-Glutamate + L-Cysteine <=> ADP + Orthophosphate + gamma-L-Glutamyl-L-cysteine (R00894, EC 6.3.2.2). Catalysed by glutamate---cysteine ligase catalytic subunit: GCLC (123795652); glutamate---cysteine ligase regulatory subunit: GCLM (123795199).
2) gamma-L-Glutamyl-L-cysteine <=> Glutathione. ATP + gamma-L-Glutamyl-L-cysteine + Glycine <=> ADP + Orthophosphate + Glutathione (R00497, EC 6.3.2.3). Catalysed by glutathione synthase: GSS (123798096).

Reaction sequence 91:
1) 7-Dehydrocholesterol <=> Vitamin D3. 7-Dehydrocholesterol + hn <=> Vitamin D3 (R03311). Non-enzymatic.
2) Vitamin D3 <=> Calcidiol. Calcidiol + [Oxidized NADPH---hemoprotein reductase] + H2O <=> Vitamin D3 + [Reduced NADPH---hemoprotein reductase] + Oxygen (R03611, EC 1.14.14.24). Catalysed by vitamin D 25-hydroxylase: CYP2R1 (123791666).
3) Calcidiol <=> Calcitriol. Calcidiol + 2 Reduced adrenal ferredoxin + 2 H+ + Oxygen <=> Calcitriol + Oxidized adrenal ferredoxin + H2O (R03610, EC 1.14.15.18). Catalysed by calcidiol 1-monooxygenase (25-hydroxyvitamin D3 1alpha-hydroxylase): CYP27B1 (123787194).

Reaction sequence 92:
1) Sphingosine <=> Sphingosine 1-phosphate. Sphingosine + ATP <=> Sphingosine 1-phosphate + ADP (R01926, EC 2.7.1.91). Catalysed by sphingosine kinase: SPHK2 (123776264), SPHK1 (123803088).
2) Sphingosine 1-phosphate <=> Ethanolamine phosphate. Sphingosine 1-phosphate <=> Ethanolamine phosphate + Hexadecenal (R06516, EC 4.1.2.27). Catalysed by sphinganine-1-phosphate aldolase: SGPL1 (123782879).

Reaction sequence 93:
1) Lactosylceramide <=> Globotriaosylceramide. UDP-D-galactose + Lactosylceramide <=> UDP + Globotriaosylceramide (R05960, EC 2.4.1.228). Catalysed by lactosylceramide 4-alpha-galactosyltransferase: A4GALT (123780737).
2) Globotriaosylceramide <=> Globoside. UDP-N-acetyl-D-galactosamine + Globotriaosylceramide <=> UDP + Globoside (R05962, EC 2.4.1.79). Catalysed by galactosylgalactosylglucosylceramide beta-D-acetylgalactosaminyltransferase: B3GALNT1 (123801336).

Reaction sequence 94:
1) Lactosylceramide <=> Lc3Cer. UDP-N-acetyl-D-glucosamine + Lactosylceramide <=> UDP + Lc3Cer (R05971, EC 2.4.1.206). Catalysed by beta-1,3-N-acetylglucosaminyltransferase 5: B3GNT5 (123778960).
2) Lc3Cer <=> Lc4Cer. UDP-D-galactose + Lc3Cer <=> UDP + Lc4Cer (R06006, EC 2.4.1.86). Catalysed by beta-1,3-galactosyltransferase 5: B3GALT5 (123802662); beta-1,3-galactosyltransferase 1: B3GALT1 (123782928); beta-1,3-galactosyltransferase 2: B3GALT2 (123800084).

Reaction sequence 95:
1) Starch <=> D-Glucose 1-phosphate. Starch + Orthophosphate <=> Amylose + D-Glucose 1-phosphate (R02111, EC 2.4.1.1). Catalysed by glycogen phosphorylase: PYGM (123778279), PYGL (123793149), PYGB (123800940); glycogen debranching enzyme: AGL (123795170).
2) D-Glucose 1-phosphate <=> D-Glucose 6-phosphate (R08639, EC 5.4.2.2). Catalysed by phosphoglucomutase: PGM1 (123795357).

Reaction sequence 96:
1) GDP-mannose <=> GDP-4-dehydro-6-deoxy-D-mannose. GDP-mannose <=> GDP-4-dehydro-6-deoxy-D-mannose + H2O (R00888, EC 4.2.1.47). Catalysed by GDPmannose 4,6-dehydratase: GMDS (123801479).
2) GDP-4-dehydro-6-deoxy-D-mannose <=> GDP-L-fucose. GDP-L-fucose + NADP+ <=> GDP-4-dehydro-6-deoxy-D-mannose + NADPH + H+ (R05692, EC 1.1.1.271). Catalysed by GDP-L-fucose synthase: GFUS (123779290).

Reaction sequence 97:
1) L-Fucose <=> L-Fucose 1-phosphate. ATP + L-Fucose <=> ADP + L-Fucose 1-phosphate (R03161, EC 2.7.1.52). Catalysed by fucokinase: FCSK (123800542).
2) L-Fucose 1-phosphate <=> GDP-L-fucose. GTP + L-Fucose 1-phosphate <=> Diphosphate + GDP-L-fucose (R01951, EC 2.7.7.30). Catalysed by fucose-1-phosphate guanylyltransferase: FPGT (123795311).

Reaction sequence 98 (genes listed for only part of it):
1) Cholesterol <=> 7alpha-Hydroxycholesterol. Cholesterol + Oxygen + [Reduced NADPH---hemoprotein reductase] <=> 7alpha-Hydroxycholesterol + [Oxidized NADPH---hemoprotein reductase] + H2O (R01463, EC 1.14.14.23). Catalysed by cholesterol 7alpha-monooxygenase: CYP7A1 (123786797).
2) 7alpha-Hydroxycholesterol <=> 7alpha-Hydroxycholest-4-en-3-one. 7alpha-Hydroxycholesterol + NAD+ <=> 7alpha-Hydroxycholest-4-en-3-one + NADH + H+ (R04263, EC 1.1.1.181). Catalysed by cholest-5-ene-3beta,7alpha-diol 3beta-dehydrogenase: HSD3B7 (123784668).
3) 7alpha-Hydroxycholest-4-en-3-one <=> 4-Cholesten-7alpha,12alpha-diol-3-one. 7alpha-Hydroxycholest-4-en-3-one + [Reduced NADPH---hemoprotein reductase] + Oxygen <=> 4-Cholesten-7alpha,12alpha-diol-3-one + [Oxidized NADPH---hemoprotein reductase] + H2O (R04826, EC 1.14.14.139). Catalysed by sterol 12-alpha-hydroxylase: CYP8B1 (123778630).
4) 4-Cholesten-7alpha,12alpha-diol-3-one <=> 7alpha,12alpha-Dihydroxy-5beta-cholestan-3-one. 7alpha,12alpha-Dihydroxy-5beta-cholestan-3-one + NADP+ <=> 4-Cholesten-7alpha,12alpha-diol-3-one + NADPH + H+ (R04823, EC 1.3.1.3). Catalysed by 3-oxo-5-beta-steroid 4-dehydrogenase: AKR1D1 (123788904).
5) 7alpha,12alpha-Dihydroxy-5beta-cholestan-3-one <=> 3alpha,7alpha,12alpha-Trihydroxy-5beta-cholestane. Reaction R04824 or R04825. No gene is listed for this step.
6) 3alpha,7alpha,12alpha-Trihydroxy-5beta-cholestane <=> 3alpha,7alpha,12alpha,26-Tetrahydroxy-5beta-cholestane. 3alpha,7alpha,12alpha-Trihydroxy-5beta-cholestane + Oxygen + 2 H+ + 2 Reduced adrenal ferredoxin <=> 3alpha,7alpha,12alpha,26-Tetrahydroxy-5beta-cholestane + H2O + 2 Oxidized adrenal ferredoxin (R04807, EC 1.14.15.15). Catalysed by cholestanetriol 26-monooxygenase: CYP27A1 (123779428).
7) 3alpha,7alpha,12alpha,26-Tetrahydroxy-5beta-cholestane <=> 3alpha,7alpha,12alpha-Trihydroxy-5beta-cholestan-26-al (R08759, EC 1.14.15.15). Catalysed by cholestanetriol 26-monooxygenase: CYP27A1.
8) 3alpha,7alpha,12alpha-Trihydroxy-5beta-cholestan-26-al <=> 3alpha,7alpha,12alpha-Trihydroxy-5beta-cholestanoate. 3alpha,7alpha,12alpha-Trihydroxy-5beta-cholestan-26-al + Oxygen + 2 H+ + 2 Reduced adrenal ferredoxin <=> 3alpha,7alpha,12alpha-Trihydroxy-5beta-cholestanoate + H2O + 2 Oxidized adrenal ferredoxin (R08761, EC 1.14.15.15). Catalysed by cholestanetriol 26-monooxygenase: CYP27A1.
9) 3alpha,7alpha,12alpha-Trihydroxy-5beta-cholestanoate <=> (25R)-3alpha,7alpha,12alpha-Trihydroxy-5beta-cholestan-26-oyl-CoA. 3alpha,7alpha,12alpha-Trihydroxy-5beta-cholestanoate + ATP + CoA <=> (25R)-3alpha,7alpha,12alpha-Trihydroxy-5beta-cholestan-26-oyl-CoA + AMP + Diphosphate (R08733, EC 6.2.1.7). Catalysed by solute carrier family 27 (fatty acid transporter), member 5: SLC27A5.
10) (25R)-3alpha,7alpha,12alpha-Trihydroxy-5beta-cholestan-26-oyl-CoA <=> (25S)-3alpha,7alpha,12alpha-Trihydroxy-5beta-cholestan-26-oyl-CoA (R08734, EC 5.1.99.4). Catalysed by alpha-methylacyl-CoA racemase: AMACR (123785459).
11) (25S)-3alpha,7alpha,12alpha-Trihydroxy-5beta-cholestan-26-oyl-CoA <=> (24E)-3alpha,7alpha,12alpha-Trihydroxy-5beta-cholest-24-enoyl-CoA. Reaction R08735 (ACOX2), as in step 1 of reaction sequence 23.
12) (24E)-3alpha,7alpha,12alpha-Trihydroxy-5beta-cholest-24-enoyl-CoA <=> (24R,25R)-3alpha,7alpha,12alpha,24-Tetrahydroxy-5beta-cholestanoyl-CoA. Reaction R04813 (HSD17B4), as in step 2 of reaction sequence 23.
13) (24R,25R)-3alpha,7alpha,12alpha,24-Tetrahydroxy-5beta-cholestanoyl-CoA <=> 3alpha,7alpha,12alpha-Trihydroxy-5beta-24-oxocholestanoyl-CoA. Reaction R04812 (HSD17B4), as in step 3 of reaction sequence 23.
14) 3alpha,7alpha,12alpha-Trihydroxy-5beta-24-oxocholestanoyl-CoA <=> Choloyl-CoA. Reaction R03719 (SCP2), as in step 4 of reaction sequence 23.
15) Choloyl-CoA <=> Cholic acid. Choloyl-CoA + H2O <=> Cholic acid + CoA (R07296, EC 3.1.2.27). Catalysed by bile acid-CoA:amino acid N-acyltransferase: 123781224, 123781225; acyl-CoA thioesterase 8: ACOT8 (123797075).
16) From the product of step 2: 7alpha-Hydroxycholest-4-en-3-one <=> 7alpha-Hydroxy-5beta-cholestan-3-one. 7alpha-Hydroxy-5beta-cholestan-3-one + NADP+ <=> 7alpha-Hydroxycholest-4-en-3-one + NADPH + H+ (R04817, EC 1.3.1.3). Catalysed by 3-oxo-5-beta-steroid 4-dehydrogenase: AKR1D1.
17) 7alpha-Hydroxy-5beta-cholestan-3-one <=> 3alpha,7alpha-Dihydroxy-5beta-cholestane. Reaction R04818 or R04819. No gene is listed for this step.
18) 3alpha,7alpha-Dihydroxy-5beta-cholestane <=> 3alpha,7alpha,26-Trihydroxy-5beta-cholestane. 3alpha,7alpha-Dihydroxy-5beta-cholestane + Oxygen + 2 H+ + 2 Reduced adrenal ferredoxin <=> 3alpha,7alpha,26-Trihydroxy-5beta-cholestane + H2O + 2 Oxidized adrenal ferredoxin (R04806, EC 1.14.15.15). Catalysed by cholestanetriol 26-monooxygenase: CYP27A1.
19) 3alpha,7alpha,26-Trihydroxy-5beta-cholestane <=> 3alpha,7alpha-Dihydroxy-5beta-cholestan-26-al (R08758, EC 1.14.15.15). Catalysed by cholestanetriol 26-monooxygenase: CYP27A1.
20) 3alpha,7alpha-Dihydroxy-5beta-cholestan-26-al <=> 3alpha,7alpha-Dihydroxy-5beta-cholestanate. 3alpha,7alpha-Dihydroxy-5beta-cholestan-26-al + Oxygen + 2 H+ + 2 Reduced adrenal ferredoxin <=> 3alpha,7alpha-Dihydroxy-5beta-cholestanate + H2O + 2 Oxidized adrenal ferredoxin (R08760, EC 1.14.15.15). Catalysed by cholestanetriol 26-monooxygenase: CYP27A1.
21) 3alpha,7alpha-Dihydroxy-5beta-cholestanate <=> (25R)-3alpha,7alpha-Dihydroxy-5beta-cholestanoyl-CoA. 3alpha,7alpha-Dihydroxy-5beta-cholestanate + ATP + CoA <=> (25R)-3alpha,7alpha-Dihydroxy-5beta-cholestanoyl-CoA + AMP + Diphosphate (R08738, EC 6.2.1.7). Catalysed by solute carrier family 27 (fatty acid transporter), member 5: SLC27A5.
22) (25R)-3alpha,7alpha-Dihydroxy-5beta-cholestanoyl-CoA <=> (25S)-3alpha,7alpha-Dihydroxy-5beta-cholestanoyl-CoA (R08739, EC 5.1.99.4). Catalysed by alpha-methylacyl-CoA racemase: AMACR.
23) (25S)-3alpha,7alpha-Dihydroxy-5beta-cholestanoyl-CoA <=> (24E)-3alpha,7alpha-Dihydroxy-5beta-cholest-24-enoyl-CoA. Reaction R08740 (ACOX2), as in step 5 of reaction sequence 23.
24) (24E)-3alpha,7alpha-Dihydroxy-5beta-cholest-24-enoyl-CoA <=> (24R,25R)-3alpha,7alpha,24-Trihydroxy-5beta-cholestanoyl-CoA. Reaction R04809 (HSD17B4), as in step 6 of reaction sequence 23.
25) (24R,25R)-3alpha,7alpha,24-Trihydroxy-5beta-cholestanoyl-CoA <=> 3alpha,7alpha-Dihydroxy-5beta-24-oxocholestanoyl-CoA. Reaction R04810 (HSD17B4), as in step 7 of reaction sequence 23.
26) 3alpha,7alpha-Dihydroxy-5beta-24-oxocholestanoyl-CoA <=> Chenodeoxycholoyl-CoA. Reaction R04811 (SCP2), as in step 8 of reaction sequence 23.
27) Chenodeoxycholoyl-CoA <=> Chenodeoxycholate. Chenodeoxycholate + CoA <=> Chenodeoxycholoyl-CoA + H2O (R03974, EC 3.1.2.27). Catalysed by bile acid-CoA:amino acid N-acyltransferase: 123781224, 123781225; acyl-CoA thioesterase 8: ACOT8.

Reaction sequence 99:
1) Acetyl-CoA + Oxaloacetate <=> Citrate. Reaction R00351 (CS), as in step 1 of reaction sequence 18.
2) Citrate <=> Isocitrate. Reaction R01325 (ACO2, ACO1), as in step 2 of reaction sequence 18. Then: Reaction R01900 (ACO2, ACO1), as in step 2 of reaction sequence 18. Alternatively: Reaction R01324 (ACO2, ACO1), as in step 2 of reaction sequence 18.
3) Isocitrate <=> 2-Oxoglutarate. Reaction R01899 (IDH1, IDH2), as in step 3 of reaction sequence 18. Then: Reaction R00268 (IDH1, IDH2), as in step 3 of reaction sequence 18. Alternatively: Reaction R00267 (IDH1, IDH2), as in step 3 of reaction sequence 18. Alternatively: Reaction R00709 (IDH3G, IDH3A, IDH3B, 123799508), as in step 3 of reaction sequence 18.
4) 2-Oxoglutarate + Enzyme N6-(lipoyl)lysine => [Dihydrolipoyllysine-residue succinyltransferase] S-succinyldihydrolipoyllysine. 2-Oxoglutarate + Thiamin diphosphate <=> 3-Carboxy-1-hydroxypropyl-ThPP + CO2 (R00621, EC 1.2.4.2). Catalysed by 2-oxoglutarate dehydrogenase E1 component: OGDH (123789468), OGDHL (123800316). Then: 3-Carboxy-1-hydroxypropyl-ThPP + Enzyme N6-(lipoyl)lysine <=> [Dihydrolipoyllysine-residue succinyltransferase] S-succinyldihydrolipoyllysine + Thiamin diphosphate (R03316, EC 1.2.4.2). Catalysed by 2-oxoglutarate dehydrogenase E1 component: OGDH, OGDHL. Alternatively: 2-Oxoglutarate + Enzyme N6-(lipoyl)lysine <=> [Dihydrolipoyllysine-residue succinyltransferase] S-succinyldihydrolipoyllysine + CO2 (R01700, EC 1.2.4.2). Catalysed by 2-oxoglutarate dehydrogenase E1 component: OGDH, OGDHL.
5) [Dihydrolipoyllysine-residue succinyltransferase] S-succinyldihydrolipoyllysine => Succinyl-CoA + Enzyme N6-(dihydrolipoyl)lysine. Succinyl-CoA + Enzyme N6-(dihydrolipoyl)lysine <=> CoA + [Dihydrolipoyllysine-residue succinyltransferase] S-succinyldihydrolipoyllysine (R02570, EC 2.3.1.61). Catalysed by 2-oxoglutarate dehydrogenase E2 component (dihydrolipoamide succinyltransferase): DLST.
6) Enzyme N6-(dihydrolipoyl)lysine <=> Enzyme N6-(lipoyl)lysine. Reaction R07618 (DLD), as in step 7 of reaction sequence 10.
7) Succinyl-CoA <=> Succinate. GTP + Succinate + CoA <=> GDP + Orthophosphate + Succinyl-CoA (R00432, EC 6.2.1.4). Catalysed by succinyl-CoA synthetase alpha subunit: SUCLG1 (123799636); succinyl-CoA synthetase beta subunit: SUCLG2 (123777772), SUCLA2 (123791840). Alternatively: ITP + Succinate + CoA <=> IDP + Orthophosphate + Succinyl-CoA (R00727, EC 6.2.1.4). Catalysed by succinyl-CoA synthetase alpha subunit: SUCLG1; succinyl-CoA synthetase beta subunit: SUCLG2, SUCLA2.
8) Succinate <=> Fumarate. Quinone + Succinate <=> Hydroquinone + Fumarate (R02164, EC 1.3.5.1). Catalysed by succinate dehydrogenase (ubiquinone) flavoprotein subunit: SDHA (123799114); succinate dehydrogenase (ubiquinone) iron-sulfur subunit: SDHB (123796770); succinate dehydrogenase (ubiquinone) cytochrome b560 subunit: SDHC (123783229).
9) Fumarate <=> (S)-Malate. (S)-Malate <=> Fumarate + H2O (R01082, EC 4.2.1.2). Catalysed by fumarate hydratase, class II: FH (123791220).
10) (S)-Malate <=> Oxaloacetate. (S)-Malate + NAD+ <=> Oxaloacetate + NADH + H+ (R00342, EC 1.1.1.37). Catalysed by malate dehydrogenase: MDH1 (123785978); malate dehydrogenase: MDH2 (123784758).

Reaction sequence 100 (genes listed for only part of it):
1) D-Ribulose 1,5-bisphosphate <=> 2-Phosphoglycolate + 3-Phospho-D-glycerate. Reaction R03140. No gene is listed for this step.
2) 2-Phosphoglycolate <=> Glycolate. 2-Phosphoglycolate + H2O <=> Glycolate + Orthophosphate (R01334, EC 3.1.3.18). Catalysed by phosphoglycolate phosphatase: PGP (123783762).
3) Glycolate + Oxygen <=> Glyoxylate + Hydrogen peroxide (R00475, EC 1.1.3.15). Catalysed by (S)-2-hydroxy-acid oxidase: HAO2 (123795009), HAO1 (123800575).
4) Hydrogen peroxide => Oxygen. 2 Hydrogen peroxide <=> Oxygen + 2 H2O (R00009, EC 1.11.1.6). Catalysed by catalase: CAT (123799428).
5) From the product of step 3: Glyoxylate + L-Glutamate <=> 2-Oxoglutarate + Glycine. Glycine + 2-Oxoglutarate <=> Glyoxylate + L-Glutamate (R00372, EC 2.6.1.44). Catalysed by alanine-glyoxylate transaminase / (R)-3-amino-2-methylpropionate-pyruvate transaminase: AGXT2 (123785468); alanine-glyoxylate transaminase / serine-glyoxylate transaminase / serine-pyruvate transaminase: AGXT (123791242).
* Alternative to step 5: Glyoxylate <=> Glycine. L-Alanine + Glyoxylate <=> Pyruvate + Glycine (R00369, EC 2.6.1.44). Catalysed by alanine-glyoxylate transaminase / (R)-3-amino-2-methylpropionate-pyruvate transaminase: AGXT2; alanine-glyoxylate transaminase / serine-glyoxylate transaminase / serine-pyruvate transaminase: AGXT.
6) Glycine <=> L-Serine. Reaction R00945 (SHMT1, SHMT2), as in step 1 of reaction sequence 43.
7) L-Serine + Glyoxylate <=> Hydroxypyruvate + Glycine (R00588, EC 2.6.1.45). Catalysed by alanine-glyoxylate transaminase / serine-glyoxylate transaminase / serine-pyruvate transaminase: AGXT.
8) Hydroxypyruvate <=> D-Glycerate. D-Glycerate + NAD+ <=> Hydroxypyruvate + NADH + H+ (R01388, EC 1.1.1.81). Catalysed by glyoxylate/hydroxypyruvate reductase: GRHPR (123781033). Alternatively: D-Glycerate + NADP+ <=> Hydroxypyruvate + NADPH + H+ (R01392, EC 1.1.1.79, 1.1.1.81). Catalysed by glyoxylate/hydroxypyruvate reductase: GRHPR.
9) D-Glycerate <=> 3-Phospho-D-glycerate. Reaction R01514. No gene is listed for this step.
10) From the product of step 7: Glycine <=> Ammonia. Reaction R01221 (GLDC, DLD, AMT, 123789576, GCSH), as in step 4 of reaction sequence 59.

Reaction sequence 101 (genes listed for only part of it):
1) GTP <=> Formamidopyrimidine nucleoside triphosphate. Reaction R00428 (GCH1), as in step 1 of reaction sequence 35.
2) Formamidopyrimidine nucleoside triphosphate <=> 2,5-Diaminopyrimidine nucleoside triphosphate. Reaction R05046 (GCH1), as in step 2 of reaction sequence 35.
3) 2,5-Diaminopyrimidine nucleoside triphosphate <=> 2,5-Diamino-6-(5'-triphosphoryl-3',4'-trihydroxy-2'-oxopentyl)-amino-4-oxopyrimidine. Reaction R05048 (GCH1), as in step 3 of reaction sequence 35.
4) 2,5-Diamino-6-(5'-triphosphoryl-3',4'-trihydroxy-2'-oxopentyl)-amino-4-oxopyrimidine <=> 7,8-Dihydroneopterin 3'-triphosphate. Reaction R04639 (GCH1), as in step 4 of reaction sequence 35.
5) 7,8-Dihydroneopterin 3'-triphosphate <=> Dihydroneopterin phosphate. Reaction R04638. No gene is listed for this step.
6) Dihydroneopterin phosphate <=> 7,8-Dihydroneopterin. Reaction R04621. No gene is listed for this step.
* Alternative to steps 5-6: 7,8-Dihydroneopterin 3'-triphosphate <=> 7,8-Dihydroneopterin. 7,8-Dihydroneopterin 3'-triphosphate + 3 H2O <=> 7,8-Dihydroneopterin + 3 Orthophosphate (R04620, EC 3.1.3.1). Catalysed by alkaline phosphatase: ALPL (123782141), ALPI (123790122).
7) 7,8-Dihydroneopterin <=> 6-(Hydroxymethyl)-7,8-dihydropterin. Reaction R03504. No gene is listed for this step.
8) 6-(Hydroxymethyl)-7,8-dihydropterin <=> 6-Hydroxymethyl-7,8-dihydropterin diphosphate. Reaction R03503. No gene is listed for this step.
9) From the product of step 7: 6-(Hydroxymethyl)-7,8-dihydropterin <=> Dihydropteroate. Reaction R03066. No gene is listed for this step.
10) From the product of step 8: 6-Hydroxymethyl-7,8-dihydropterin diphosphate <=> Dihydropteroate. Reaction R03067. No gene is listed for this step.
11) Dihydropteroate <=> Dihydrofolate. ATP + Dihydropteroate + L-Glutamate <=> ADP + Orthophosphate + Dihydrofolate (R02237, EC 6.3.2.17). Catalysed by folylpolyglutamate synthase: FPGS (123775635).
12) Dihydrofolate <=> Tetrahydrofolate. Tetrahydrofolate + NAD+ <=> Dihydrofolate + NADH + H+ (R00936, EC 1.5.1.3). Catalysed by dihydrofolate reductase: DHFR (123791525), 123794979. Alternatively: Tetrahydrofolate + NADP+ <=> Dihydrofolate + NADPH + H+ (R00939, EC 1.5.1.3). Catalysed by dihydrofolate reductase: DHFR, 123794979.

Reaction sequence 102:
1) L-Glutamine <=> Carbamoyl phosphate. 2 ATP + L-Glutamine + HCO3- + H2O <=> 2 ADP + Orthophosphate + L-Glutamate + Carbamoyl phosphate (R00575, EC 6.3.5.5). Catalysed by carbamoyl-phosphate synthase / aspartate carbamoyltransferase / dihydroorotase: CAD (123799913).
2) Carbamoyl phosphate <=> N-Carbamoyl-L-aspartate. Carbamoyl phosphate + L-Aspartate <=> Orthophosphate + N-Carbamoyl-L-aspartate (R01397, EC 2.1.3.2). Catalysed by carbamoyl-phosphate synthase / aspartate carbamoyltransferase / dihydroorotase: CAD.

This pathway is Metabolic pathways - Ursus americanus (American black bear).
KEGG pathway uar01100
